Biotin metabolism in Staphylococcus aureus M0770
Subsystem of AGORA2 Staphylococcus aureus M0770, a genome-scale metabolic model of Staphylococcus aureus M0770, version 2.01. It holds 4 reactions and 5 genes.

1. 8-amino-7-oxononanoate synthase, EC 2.3.1.47
   L-alanine + H+ + Pimeloyl-CoA ⇌ 8-Amino-7-oxononanoate + CO2 + CoA  (cytosol)

2. adenosylmethionine-8-amino-7-oxononanoate transaminase, EC 2.6.1.62
   8-Amino-7-oxononanoate + S-Adenosyl-L-methionine ⇌ S-Adenosyl-4-methylthio-2-oxobutanoate + 7,8-Diaminononanoate  (cytosol)
   Genes: 1158696.3.738.peg

3. biotin-carboxyl-carrier-protein:carbon-dioxide ligase (ADP-forming)
   Holocarboxylase (biotin covalent bound to Lys residue of apoC) + ATP + Bicarbonate → ADP + Carboxybiotin-carboxyl-carrier protein + H+ + phosphate  (cytosol)
   Genes: unknown gene and U3E_RS17375 and U3E_RS16760 and U3E_RS17380

4. Biotin synthase, EC 2.8.1.6
   S-Adenosyl-L-methionine + Dethiobiotin + Sulfur → Biotin + 5-Deoxyadenosine + H+ + L-methionine  (cytosol)
   Genes: 1158696.3.737.peg

Genes: 1158696.3.738.peg, U3E_RS17375, U3E_RS16760, U3E_RS17380, 1158696.3.737.peg